Transport, periplasmatic in Bartonella quintana Toulouse
Subsystem of AGORA2 Bartonella quintana Toulouse, a genome-scale metabolic model of Bartonella quintana Toulouse, version 2.01. It holds 167 reactions.

1. N-acetyl-D-glucosamine diffusion extracellular to periplasm (ACGAMtex)
   N-acetyl-D-glucosamine [extracellular space] <-> N-acetyl-D-glucosamine [periplasm]

2. N-Acetyl-D-glucosamine transport via PEP:Pyr PTS, periplasmatic (ACGAptspp)
   N-acetyl-D-glucosamine [periplasm] + Phosphoenolpyruvate [cytosol] -> N-acetyl-D-glucosamine 6-phosphate(2-) [cytosol] + Pyruvate [cytosol]

3. 2-Oxoglutarate diffusion extracellular to periplasm (AKGtex)
   2-Oxoglutarate [extracellular space] <-> 2-Oxoglutarate [periplasm]

4. 2-oxoglutarate reversible transport via symport, periplasmatic (AKGt2rpp)
   2-Oxoglutarate [periplasm] + proton [periplasm] <-> 2-Oxoglutarate [cytosol] + proton [cytosol]

5. L-alanyl-L-aspartate diffusion extracellular to periplasm (ALAASPtex)
   L-alanyl-L-aspartate [extracellular space] <-> L-alanyl-L-aspartate [periplasm]

6. L-alanyl-L-aspartate transport via ABC system, periplasmatic (ALAASPabcpp)
   L-alanyl-L-aspartate [periplasm] + ATP [cytosol] + Water [cytosol] -> ADP [cytosol] + L-alanyl-L-aspartate [cytosol] + proton [cytosol] + hydrogenphosphate [cytosol]

7. L-alanyl-L-glutamine diffusion extracellular to periplasm (ALAGLNtex)
   L-alanyl-L-glutamine [extracellular space] <-> L-alanyl-L-glutamine [periplasm]

8. L-alanyl-L-glutamine transport via ABC system, periplasmatic (ALAGLNabcpp)
   L-alanyl-L-glutamine [periplasm] + ATP [cytosol] + Water [cytosol] -> ADP [cytosol] + L-alanyl-L-glutamine [cytosol] + proton [cytosol] + hydrogenphosphate [cytosol]

9. L-alanyl-L-glutamate diffusion extracellular to periplasm (ALAGLUtex)
   L-alanyl-L-glutamate [extracellular space] <-> L-alanyl-L-glutamate [periplasm]

10. L-alanyl-L-glutamate transport via ABC system, periplasmatic (ALAGLUabcpp)
   L-alanyl-L-glutamate [periplasm] + ATP [cytosol] + Water [cytosol] -> ADP [cytosol] + L-alanyl-L-glutamate [cytosol] + proton [cytosol] + hydrogenphosphate [cytosol]

11. L-alanylglycine diffusion extracellular to periplasm (ALAGLYtex)
   L-alanylglycine [extracellular space] <-> L-alanylglycine [periplasm]

12. L-alanylglycine transport via ABC system, periplasmatic (ALAGLYabcpp)
   L-alanylglycine [periplasm] + ATP [cytosol] + Water [cytosol] -> ADP [cytosol] + L-alanylglycine [cytosol] + proton [cytosol] + hydrogenphosphate [cytosol]

13. L-alanyl-L-histidine diffusion extracellular to periplasm (ALAHIStex)
   L-alanyl-L-histidine [extracellular space] <-> L-alanyl-L-histidine [periplasm]

14. L-alanyl-L-histidine transport via ABC system, periplasmatic (ALAHISabcpp)
   L-alanyl-L-histidine [periplasm] + ATP [cytosol] + Water [cytosol] -> ADP [cytosol] + L-alanyl-L-histidine [cytosol] + proton [cytosol] + hydrogenphosphate [cytosol]

15. L-alanyl-L-leucine diffusion extracellular to periplasm (ALALEUtex)
   L-alanyl-L-leucine [extracellular space] <-> L-alanyl-L-leucine [periplasm]

16. L-alanyl-L-leucine transport via ABC system, periplasmatic (ALALEUabcpp)
   L-alanyl-L-leucine [periplasm] + ATP [cytosol] + Water [cytosol] -> ADP [cytosol] + L-alanyl-L-leucine [cytosol] + proton [cytosol] + hydrogenphosphate [cytosol]

17. L-alanyl-L-threonine diffusion extracellular to periplasm (ALATHRtex)
   L-alanyl-L-threonine [extracellular space] <-> L-alanyl-L-threonine [periplasm]

18. L-alanyl-L-threonine transport via ABC system, periplasmatic (ALATHRabcpp)
   L-alanyl-L-threonine [periplasm] + ATP [cytosol] + Water [cytosol] -> ADP [cytosol] + L-alanyl-L-threonine [cytosol] + proton [cytosol] + hydrogenphosphate [cytosol]

19. D-alanine diffusion extracellular to periplasm (ALA_Dtex)
   D-alanine [extracellular space] <-> D-alanine [periplasm]

20. D-Alanine Transport via Proton Symport, periplasmatic (DALAt2rpp)
   D-alanine [periplasm] + proton [periplasm] <-> D-alanine [cytosol] + proton [cytosol]

21. L-alanine diffusion extracellular to periplasm (ALA_Ltex)
   L-alanine [extracellular space] <-> L-alanine [periplasm]

22. Transport of Alanine via Pat4, periplasmatic (ALAPAT4tepp)
   L-alanine [periplasm] <-> L-alanine [cytosol]

23. D-Arabinose diffusion extracellular to periplasm (ARAB_Dtex)
   D-Arabinose [extracellular space] <-> D-Arabinose [periplasm]

24. D-Arabinose transport via proton symport, periplasmatic (ARABDt2pp)
   D-Arabinose [periplasm] + proton [periplasm] <-> D-Arabinose [cytosol] + proton [cytosol]

25. Arbutin diffusion extracellular to periplasm (ARBTtex)
   Arbutin [extracellular space] <-> Arbutin [periplasm]

26. arbutin transport via PEP:Pyr PTS, periplasmatic (ARBTptspp)
   Arbutin [periplasm] + Phosphoenolpyruvate [cytosol] -> Arbutin 6-phosphate [cytosol] + Pyruvate [cytosol]

27. L-asparagine diffusion extracellular to periplasm (ASN_Ltex)
   L-asparagine [extracellular space] <-> L-asparagine [periplasm]

28. L-asparagine reversible transport via proton symport, periplasmatic (ASNt2rpp)
   L-asparagine [periplasm] + proton [periplasm] <-> L-asparagine [cytosol] + proton [cytosol]

29. L-aspartate diffusion extracellular to periplasm (ASP_Ltex)
   L-aspartate [extracellular space] <-> L-aspartate [periplasm]

30. L-aspartate transport via ABC system, periplasmatic (ASPabcpp), EC 3.6.3.21
   L-aspartate [periplasm] + ATP [cytosol] + Water [cytosol] -> ADP [cytosol] + L-aspartate [cytosol] + proton [cytosol] + hydrogenphosphate [cytosol]

31. Biotin diffusion extracellular to periplasm (BTNtex)
   Biotin [extracellular space] <-> Biotin [periplasm]

32. Biotin transport via ABC system, periplasmatic (BTNabcpp)
   ATP [cytosol] + Biotin [periplasm] + Water [cytosol] -> ADP [cytosol] + Biotin [cytosol] + proton [cytosol] + hydrogenphosphate [cytosol]

33. calcium(2+) diffusion extracellular to periplasm (CA2tex), EC 3.6.3.8
   calcium(2+) [extracellular space] <-> calcium(2+) [periplasm]

34. Calcium transport via proton antiport, irreversible, periplasmatic (CAt4ipp)
   calcium(2+) [periplasm] + proton [cytosol] -> calcium(2+) [cytosol] + proton [periplasm]

35. L-cysteinylglycine diffusion extracellular to periplasm (CGLYtex)
   L-cysteinylglycine [extracellular space] <-> L-cysteinylglycine [periplasm]

36. L-cysteinylglycine transport via ABC system, periplasmatic (CGLYabcpp)
   ATP [cytosol] + L-cysteinylglycine [periplasm] + Water [cytosol] -> ADP [cytosol] + L-cysteinylglycine [cytosol] + proton [cytosol] + hydrogenphosphate [cytosol]

37. Citrate diffusion extracellular to periplasm (CITtex)
   Citrate [extracellular space] <-> Citrate [periplasm]

38. iron (III) dicitrate transport via ABC system, periplasmatic (FEDCabcpp)
   ATP [cytosol] + 2 Citrate [periplasm] + Fe3+ [periplasm] + Water [cytosol] -> ADP [cytosol] + 2 Citrate [cytosol] + Fe3+ [cytosol] + proton [cytosol] + hydrogenphosphate [cytosol]

39. Chloride diffusion extracellular to periplasm (CLtex)
   Chloride [extracellular space] <-> Chloride [periplasm]

40. Major Facilitator(MFS) TCDB:2.A.1.14.6, periplasmatic (r2137pp)
   Chloride [periplasm] <-> Chloride [cytosol]

41. carbon dioxide diffusion extracellular to periplasm (CO2tex)
   Carbon dioxide [extracellular space] <-> Carbon dioxide [periplasm]

42. CO2 Transporter via Diffusion, periplasmatic (CO2tpp)
   Carbon dioxide [periplasm] <-> Carbon dioxide [cytosol]

43. Co2+ diffusion extracellular to periplasm (COBALT2tex)
   Co2+ [extracellular space] <-> Co2+ [periplasm]

44. cobalt transport in/out via permease (no H+), periplasmatic (COBALTt5pp)
   Co2+ [cytosol] <-> Co2+ [periplasm]

45. Cu2+ diffusion extracellular to periplasm (CU2tex)
   Cu2+ [extracellular space] <-> Cu2+ [periplasm]

46. Copper transport via ABC system, periplasmatic (Cuabcpp)
   ATP [cytosol] + Cu2+ [periplasm] + Water [cytosol] -> ADP [cytosol] + Cu2+ [cytosol] + proton [cytosol] + hydrogenphosphate [cytosol]

47. Copper export via ATPase, periplasmatic (Cut1pp)
   ATP [cytosol] + Cu2+ [cytosol] + Water [cytosol] -> ADP [cytosol] + Cu2+ [periplasm] + proton [cytosol] + hydrogenphosphate [cytosol]

48. Fe2+ diffusion extracellular to periplasm (FE2tex)
   Fe2+ [extracellular space] <-> Fe2+ [periplasm]

49. iron (II) transport via ABC system, periplasmatic (FE2abcpp)
   ATP [cytosol] + Fe2+ [periplasm] + Water [cytosol] -> ADP [cytosol] + Fe2+ [cytosol] + proton [cytosol] + hydrogenphosphate [cytosol]

50. Fe3+ diffusion extracellular to periplasm (FE3tex)
   Fe3+ [extracellular space] <-> Fe3+ [periplasm]

51. iron (III) transport via ABC system, periplasmatic (FE3abcpp), EC 3.6.3.30
   ATP [cytosol] + Fe3+ [periplasm] + Water [cytosol] -> ADP [cytosol] + Fe3+ [cytosol] + proton [cytosol] + hydrogenphosphate [cytosol]

52. Folate diffusion extracellular to periplasm (FOLtex)
   Folate [extracellular space] <-> Folate [periplasm]

53. FOLt, periplasmatic (FOLtpp)
   Folate [periplasm] + proton [periplasm] <-> Folate [cytosol] + proton [cytosol]

54. D-Fructose diffusion extracellular to periplasm (FRUtex)
   D-Fructose [extracellular space] <-> D-Fructose [periplasm]

55. D-fructose transport via PEP:Pyr PTS, periplasmatic (FRUptspp)
   D-Fructose [periplasm] + Phosphoenolpyruvate [cytosol] -> D-Fructose 1-phosphate [cytosol] + Pyruvate [cytosol]

56. galactitol diffusion extracellular to periplasm (GALTtex)
   galactitol [extracellular space] <-> galactitol [periplasm]

57. Galactitol transport via PEP:Pyr PTS, periplasmatic (GALTptspp)
   galactitol [periplasm] + Phosphoenolpyruvate [cytosol] -> Galactitol 1-phosphate [cytosol] + Pyruvate [cytosol]

58. D-Glucosamine diffusion extracellular to periplasm (GAMtex)
   D-Glucosamine [extracellular space] <-> D-Glucosamine [periplasm]

59. D-glucosamine transport via PEP:Pyr PTS, periplasmatic (GAMptspp)
   D-Glucosamine [periplasm] + Phosphoenolpyruvate [cytosol] -> D-Glucosamine 6-phosphate [cytosol] + Pyruvate [cytosol]

60. D-glucose diffusion extracellular to periplasm (GLC_Dtex)
   D-glucose [extracellular space] <-> D-glucose [periplasm]

61. D-glucose transport via PEP:Pyr PTS, periplasmatic (GLCptspp)
   D-glucose [periplasm] + Phosphoenolpyruvate [cytosol] -> D-Glucose 6-phosphate [cytosol] + Pyruvate [cytosol]

62. L-glutamate diffusion extracellular to periplasm (GLU_Ltex)
   L-glutamate [extracellular space] <-> L-glutamate [periplasm]

63. L-glutamate transport via ABC system, periplasmatic (GLUabcpp), EC 3.6.3.21
   ATP [cytosol] + L-glutamate [periplasm] + Water [cytosol] -> ADP [cytosol] + L-glutamate [cytosol] + proton [cytosol] + hydrogenphosphate [cytosol]

64. Glycyl-L-asparagine diffusion extracellular to periplasm (GLYASNtex)
   Glycyl-L-asparagine [extracellular space] <-> Glycyl-L-asparagine [periplasm]

65. Glycyl-L-asparagine transport via ABC system, periplasmatic (GLYASNabcpp)
   ATP [cytosol] + Glycyl-L-asparagine [periplasm] + Water [cytosol] -> ADP [cytosol] + Glycyl-L-asparagine [cytosol] + proton [cytosol] + hydrogenphosphate [cytosol]

66. Glycyl-L-aspartate diffusion extracellular to periplasm (GLYASPtex)
   Glycyl-L-aspartate [extracellular space] <-> Glycyl-L-aspartate [periplasm]

67. Glycyl-L-aspartate transport via ABC system, periplasmatic (GLYASPabcpp)
   ATP [cytosol] + Glycyl-L-aspartate [periplasm] + Water [cytosol] -> ADP [cytosol] + Glycyl-L-aspartate [cytosol] + proton [cytosol] + hydrogenphosphate [cytosol]

68. Glycerol 3-phosphate diffusion extracellular to periplasm (GLYC3Ptex)
   Glycerol 3-phosphate [extracellular space] <-> Glycerol 3-phosphate [periplasm]

69. sn-Glycerol 3-phosphate transport via ABC system, periplasmatic (GLYC3Pabcpp), EC 3.6.3.20
   ATP [cytosol] + Glycerol 3-phosphate [periplasm] + Water [cytosol] -> ADP [cytosol] + Glycerol 3-phosphate [cytosol] + proton [cytosol] + hydrogenphosphate [cytosol]

70. Gly-Cys diffusion extracellular to periplasm (GLYCYStex)
   Gly-Cys [extracellular space] <-> Gly-Cys [periplasm]

71. Gly-Cys ABC transporter, periplasmatic (GLYCYSabcpp)
   ATP [cytosol] + Gly-Cys [periplasm] + Water [cytosol] -> ADP [cytosol] + Gly-Cys [cytosol] + proton [cytosol] + hydrogenphosphate [cytosol]

72. Glycerol diffusion extracellular to periplasm (GLYCtex)
   Glycerol [extracellular space] <-> Glycerol [periplasm]

73. Glycerol Transport via Channel, periplasmatic (GLYCtpp)
   Glycerol [cytosol] <-> Glycerol [periplasm]

74. Glycyl-L-glutamine diffusion extracellular to periplasm (GLYGLNtex)
   Glycyl-L-glutamine [extracellular space] <-> Glycyl-L-glutamine [periplasm]

75. Glycyl-L-glutamine transport via ABC system, periplasmatic (GLYGLNabcpp)
   ATP [cytosol] + Glycyl-L-glutamine [periplasm] + Water [cytosol] -> ADP [cytosol] + Glycyl-L-glutamine [cytosol] + proton [cytosol] + hydrogenphosphate [cytosol]

76. Glycyl-L-glutamate diffusion extracellular to periplasm (GLYGLUtex)
   Glycyl-L-glutamate [extracellular space] <-> Glycyl-L-glutamate [periplasm]

77. Glycyl-L-glutamate transport via ABC system, periplasmatic (GLYGLUabcpp)
   ATP [cytosol] + Glycyl-L-glutamate [periplasm] + Water [cytosol] -> ADP [cytosol] + Glycyl-L-glutamate [cytosol] + proton [cytosol] + hydrogenphosphate [cytosol]

78. Glycylleucine diffusion extracellular to periplasm (GLYLEUtex)
   Glycylleucine [extracellular space] <-> Glycylleucine [periplasm]

79. Transport of Glycylleucine by the Apical Pept1 Amino Acid Transporters, periplasmatic (GLYLEUPEPT1tcpp)
   Glycylleucine [periplasm] + proton [periplasm] -> Glycylleucine [cytosol] + proton [cytosol]

80. Glycyl-L-methionine diffusion extracellular to periplasm (GLYMETtex)
   Glycyl-L-methionine [extracellular space] <-> Glycyl-L-methionine [periplasm]

81. Glycyl-L-methionine transport via ABC system, periplasmatic (GLYMETabcpp)
   ATP [cytosol] + Glycyl-L-methionine [periplasm] + Water [cytosol] -> ADP [cytosol] + Glycyl-L-methionine [cytosol] + proton [cytosol] + hydrogenphosphate [cytosol]

82. Glycylphenylalanine diffusion extracellular to periplasm (GLYPHEtex)
   Glycylphenylalanine [extracellular space] <-> Glycylphenylalanine [periplasm]

83. Glycyl-L-phenylalanine transport via ABC system, periplasmatic (GLYPHEabcpp)
   ATP [cytosol] + Glycylphenylalanine [periplasm] + Water [cytosol] -> ADP [cytosol] + Glycylphenylalanine [cytosol] + proton [cytosol] + hydrogenphosphate [cytosol]

84. Glycylproline diffusion extracellular to periplasm (GLYPROtex)
   Glycylproline [extracellular space] <-> Glycylproline [periplasm]

85. Glycyl-L-proline transport via ABC system, periplasmatic (GLYPROabcpp)
   ATP [cytosol] + Glycylproline [periplasm] + Water [cytosol] -> ADP [cytosol] + Glycylproline [cytosol] + proton [cytosol] + hydrogenphosphate [cytosol]

86. Glycyl-L-tyrosine diffusion extracellular to periplasm (GLYTYRtex)
   Glycyl-L-tyrosine [extracellular space] <-> Glycyl-L-tyrosine [periplasm]

87. Glycyl-L-tyrosine transport via ABC system, periplasmatic (GLYTYRabcpp)
   ATP [cytosol] + Glycyl-L-tyrosine [periplasm] + Water [cytosol] -> ADP [cytosol] + Glycyl-L-tyrosine [cytosol] + proton [cytosol] + hydrogenphosphate [cytosol]

88. Glycine diffusion extracellular to periplasm (GLYtex)
   Glycine [extracellular space] <-> Glycine [periplasm]

89. Glycine Reversible Transport via Proton Symport, periplasmatic (GLYt2rpp)
   Glycine [periplasm] + proton [periplasm] <-> Glycine [cytosol] + proton [cytosol]

90. Water diffusion extracellular to periplasm (H2Otex)
   Water [extracellular space] <-> Water [periplasm]

91. H2O Transport via Diffusion, periplasmatic (H2Otpp)
   Water [periplasm] <-> Water [cytosol]

92. L-histidine diffusion extracellular to periplasm (HIS_Ltex)
   L-histidine [extracellular space] <-> L-histidine [periplasm]

93. Transport of L-Histidine by Y+ Transporter, periplasmatic (HISCAT1pp)
   L-histidine [cytosol] <-> L-histidine [periplasm]

94. L histidine transport in via proton symport, periplasmatic (HISt2pp)
   proton [periplasm] + L-histidine [periplasm] -> proton [cytosol] + L-histidine [cytosol]

95. proton diffusion extracellular to periplasm (Htex)
   proton [extracellular space] <-> proton [periplasm]

96. L-isoleucine diffusion extracellular to periplasm (ILE_Ltex)
   L-isoleucine [extracellular space] <-> L-isoleucine [periplasm]

97. L-isoleucine transport via ABC system, periplasmatic (ILEabcpp)
   ATP [cytosol] + Water [cytosol] + L-isoleucine [periplasm] -> ADP [cytosol] + proton [cytosol] + L-isoleucine [cytosol] + hydrogenphosphate [cytosol]

98. potassium diffusion extracellular to periplasm (Ktex)
   potassium [extracellular space] <-> potassium [periplasm]

99. potassium transport via uniport reversible (facilitated diffusion), periplasmatic (Kt1rpp)
   potassium [periplasm] <-> potassium [cytosol]

100. potassium proton antiporter irreversible, periplasmatic (Kt3pp)
   proton [periplasm] + potassium [cytosol] -> proton [cytosol] + potassium [periplasm]

101. L-leucine diffusion extracellular to periplasm (LEU_Ltex)
   L-leucine [extracellular space] <-> L-leucine [periplasm]

102. L-leucine transport via ABC system, periplasmatic (LEUabcpp)
   ATP [cytosol] + Water [cytosol] + L-leucine [periplasm] -> ADP [cytosol] + proton [cytosol] + L-leucine [cytosol] + hydrogenphosphate [cytosol]

103. Maltose diffusion extracellular to periplasm (MALTtex)
   Maltose [extracellular space] <-> Maltose [periplasm]

104. maltose transport via PEP:Pyr PTS, periplasmatic (MALTptspp)
   Maltose [periplasm] + Phosphoenolpyruvate [cytosol] -> Maltose 6-phosphate [cytosol] + Pyruvate [cytosol]

105. D-Mannose diffusion extracellular to periplasm (MANtex)
   D-Mannose [extracellular space] <-> D-Mannose [periplasm]

106. D-mannose transport via PEP:Pyr PTS, periplasmatic (MANptspp)
   D-Mannose [periplasm] + Phosphoenolpyruvate [cytosol] -> D-Mannose 6-phosphate [cytosol] + Pyruvate [cytosol]

107. L-methionyl-L-alanine diffusion extracellular to periplasm (METALAtex)
   L-methionyl-L-alanine [extracellular space] <-> L-methionyl-L-alanine [periplasm]

108. L-methionyl-L-alanine transport via ABC system, periplasmatic (METALAabcpp)
   ATP [cytosol] + Water [cytosol] + L-methionyl-L-alanine [periplasm] -> ADP [cytosol] + proton [cytosol] + L-methionyl-L-alanine [cytosol] + hydrogenphosphate [cytosol]

109. L-methionine-R-sulfoxide diffusion extracellular to periplasm (METSOX_R_Ltex)
   L-methionine-R-sulfoxide [extracellular space] <-> L-methionine-R-sulfoxide [periplasm]

110. L-methionine R-oxide transport via ABC system, periplasmatic (METSOX2abcpp)
   ATP [cytosol] + Water [cytosol] + L-methionine-R-sulfoxide [periplasm] -> ADP [cytosol] + proton [cytosol] + L-methionine-R-sulfoxide [cytosol] + hydrogenphosphate [cytosol]

111. L-Methionine Sulfoxide diffusion extracellular to periplasm (METSOX_S_Ltex)
   L-Methionine Sulfoxide [extracellular space] <-> L-Methionine Sulfoxide [periplasm]

112. L-methionine S-oxide transport via ABC system, periplasmatic (METSOX1abcpp)
   ATP [cytosol] + Water [cytosol] + L-Methionine Sulfoxide [periplasm] -> ADP [cytosol] + proton [cytosol] + L-Methionine Sulfoxide [cytosol] + hydrogenphosphate [cytosol]

113. D-Methionine diffusion extracellular to periplasm (MET_Dtex)
   D-Methionine [extracellular space] <-> D-Methionine [periplasm]

114. D-methionine transport via ABC system, periplasmatic (METDabcpp)
   ATP [cytosol] + Water [cytosol] + D-Methionine [periplasm] -> ADP [cytosol] + proton [cytosol] + D-Methionine [cytosol] + hydrogenphosphate [cytosol]

115. L-methionine diffusion extracellular to periplasm (MET_Ltex)
   L-methionine [extracellular space] <-> L-methionine [periplasm]

116. L-methionine transport via ABC system, periplasmatic (METabcpp)
   ATP [cytosol] + Water [cytosol] + L-methionine [periplasm] -> ADP [cytosol] + proton [cytosol] + L-methionine [cytosol] + hydrogenphosphate [cytosol]

117. magnesium diffusion extracellular to periplasm (MG2tex)
   magnesium [extracellular space] <-> magnesium [periplasm]

118. magnesium transport via ABC system, periplasmatic (MG2abcpp)
   ATP [cytosol] + Water [cytosol] + magnesium [periplasm] -> ADP [cytosol] + proton [cytosol] + magnesium [cytosol] + hydrogenphosphate [cytosol]

119. Menaquinone Secretion/ Uptake (Menaquinone 8), periplasmatic (MK8tpp)
   Menaquinone 8 [cytosol] <-> Menaquinone 8 [periplasm]

120. Menaquinone 8 diffusion extracellular to periplasm (MQN8tex)
   Menaquinone 8 [extracellular space] <-> Menaquinone 8 [periplasm]

121. Mn2+ diffusion extracellular to periplasm (MN2tex)
   Mn2+ [extracellular space] <-> Mn2+ [periplasm]

122. manganese transport via ABC system, periplasmatic (MNabcpp)
   ATP [cytosol] + Water [cytosol] + Mn2+ [periplasm] -> ADP [cytosol] + proton [cytosol] + Mn2+ [cytosol] + hydrogenphosphate [cytosol]

123. D-Mannitol diffusion extracellular to periplasm (MNLtex)
   D-Mannitol [extracellular space] <-> D-Mannitol [periplasm]

124. mannitol transport via PEP:Pyr PTS, periplasmatic (MNLptspp)
   D-Mannitol [periplasm] + Phosphoenolpyruvate [cytosol] -> D-Mannitol 1-phosphate [cytosol] + Pyruvate [cytosol]

125. Sodium diffusion extracellular to periplasm (NA1tex)
   Sodium [extracellular space] <-> Sodium [periplasm]

126. Nicotinic acid transport by proton symport reversible, periplasmatic (NACt2rpp)
   proton [cytosol] + Nicotinate [cytosol] <-> proton [periplasm] + Nicotinate [periplasm]

127. Nicotinate diffusion extracellular to periplasm (NACtex)
   Nicotinate [extracellular space] <-> Nicotinate [periplasm]

128. Sodium Proton Antiporter (H:Na Is 1:1), periplasmatic (NAt3_1pp)
   proton [periplasm] + Sodium [cytosol] <-> proton [cytosol] + Sodium [periplasm]

129. Transport of Ammonium ion, periplasmatic (NH4tbpp)
   Ammonium [periplasm] <-> Ammonium [cytosol]

130. Ammonium diffusion extracellular to periplasm (NH4tex)
   Ammonium [extracellular space] <-> Ammonium [periplasm]

131. O2 diffusion extracellular to periplasm (O2tex)
   O2 [extracellular space] <-> O2 [periplasm]

132. O2 Transport (Diffusion), periplasmatic (O2tpp)
   O2 [periplasm] <-> O2 [cytosol]

133. Protoheme diffusion extracellular to periplasm (PHEMEtex)
   Protoheme [extracellular space] <-> Protoheme [periplasm]

134. Heme transport via ABC system, periplasmatic (HEMEtipp)
   ATP [cytosol] + Water [cytosol] + Protoheme [periplasm] -> ADP [cytosol] + proton [cytosol] + Protoheme [cytosol] + hydrogenphosphate [cytosol]

135. L-phenylalanine diffusion extracellular to periplasm (PHE_Ltex)
   L-phenylalanine [extracellular space] <-> L-phenylalanine [periplasm]

136. L-phenylalanine reversible transport via proton symport, periplasmatic (PHEt2rpp)
   proton [periplasm] + L-phenylalanine [periplasm] <-> proton [cytosol] + L-phenylalanine [cytosol]

137. phosphate transport via ABC system, periplasmatic (PIabcpp)
   ATP [cytosol] + Water [cytosol] + hydrogenphosphate [periplasm] -> ADP [cytosol] + proton [cytosol] + 2 hydrogenphosphate [cytosol]

138. PIt7ir, periplasmatic (PIt7irpp)
   3 Sodium [periplasm] + hydrogenphosphate [periplasm] -> 3 Sodium [cytosol] + hydrogenphosphate [cytosol]

139. hydrogenphosphate diffusion extracellular to periplasm (PItex)
   hydrogenphosphate [extracellular space] <-> hydrogenphosphate [periplasm]

140. Salicin diffusion extracellular to periplasm (SALCNtex)
   Salicin [extracellular space] <-> Salicin [periplasm]

141. salicin transport via PEP:Pyr PTS, periplasmatic (SALCptspp)
   Phosphoenolpyruvate [cytosol] + Salicin [periplasm] -> Pyruvate [cytosol] + Salicin 6-phosphate [cytosol]

142. D-glucitol diffusion extracellular to periplasm (SBT_Dtex)
   D-glucitol [extracellular space] <-> D-glucitol [periplasm]

143. D sorbitol transport via PEPPyr PTS, periplasmatic (SBTptspp)
   Phosphoenolpyruvate [cytosol] + D-glucitol [periplasm] -> Pyruvate [cytosol] + D-Sorbitol 6-phosphate [cytosol]

144. D-serine diffusion extracellular to periplasm (SER_Dtex)
   D-serine [extracellular space] <-> D-serine [periplasm]

145. d_Serine transport via proton symport, periplasmatic (DSERt2rpp)
   proton [periplasm] + D-serine [periplasm] <-> proton [cytosol] + D-serine [cytosol]

146. L-serine diffusion extracellular to periplasm (SER_Ltex)
   L-serine [extracellular space] <-> L-serine [periplasm]

147. L-serine reversible transport via proton symport, periplasmatic (SERt2rpp)
   proton [periplasm] + L-serine [periplasm] <-> proton [cytosol] + L-serine [cytosol]

148. sulfate diffusion extracellular to periplasm (SO4tex)
   sulfate [extracellular space] <-> sulfate [periplasm]

149. sulfate transport in via proton symport, periplasmatic (SO4t2pp)
   proton [periplasm] + sulfate [periplasm] <-> proton [cytosol] + sulfate [cytosol]

150. Spermidine diffusion extracellular to periplasm (SPMDtex)
   Spermidine [extracellular space] <-> Spermidine [periplasm]

151. spermidine transport via ABC system, periplasmatic (SPMDabcpp), EC 3.6.3.31
   ATP [cytosol] + Water [cytosol] + Spermidine [periplasm] -> ADP [cytosol] + proton [cytosol] + hydrogenphosphate [cytosol] + Spermidine [cytosol]

152. Succinate diffusion extracellular to periplasm (SUCCtex)
   Succinate [extracellular space] <-> Succinate [periplasm]

153. succinate transport via proton symport, periplasmatic (SUCCt2rpp)
   proton [periplasm] + Succinate [periplasm] <-> proton [cytosol] + Succinate [cytosol]

154. Sucrose diffusion extracellular to periplasm (SUCRtex)
   Sucrose [extracellular space] <-> Sucrose [periplasm]

155. sucrose transport via PEP:Pyr PTS, periplasmatic (SUCptspp)
   Phosphoenolpyruvate [cytosol] + Sucrose [periplasm] -> Pyruvate [cytosol] + Sucrose 6-phosphate [cytosol]

156. Thiamin diffusion extracellular to periplasm (THMtex)
   Thiamin [extracellular space] <-> Thiamin [periplasm]

157. thiamine transport via ABC system, periplasmatic (THMabcpp)
   ATP [cytosol] + Water [cytosol] + Thiamin [periplasm] -> ADP [cytosol] + proton [cytosol] + hydrogenphosphate [cytosol] + Thiamin [cytosol]

158. Trehalose diffusion extracellular to periplasm (TREtex)
   Trehalose [extracellular space] <-> Trehalose [periplasm]

159. trehalose transport via PEP:Pyr PTS, periplasmatic (TREptspp), EC 2.7.1.69
   Phosphoenolpyruvate [cytosol] + Trehalose [periplasm] -> Pyruvate [cytosol] + alpha,alpha-Trehalose 6-phosphate [cytosol]

160. L-tryptophan diffusion extracellular to periplasm (TRP_Ltex)
   L-tryptophan [extracellular space] <-> L-tryptophan [periplasm]

161. L-tryptophan reversible transport via proton symport, periplasmatic (TRPt2rpp)
   proton [periplasm] + L-tryptophan [periplasm] <-> proton [cytosol] + L-tryptophan [cytosol]

162. L-tyrosine diffusion extracellular to periplasm (TYR_Ltex)
   L-tyrosine [extracellular space] <-> L-tyrosine [periplasm]

163. L-tyrosine reversible transport via proton symport, periplasmatic (TYRt2rpp)
   proton [periplasm] + L-tyrosine [periplasm] <-> proton [cytosol] + L-tyrosine [cytosol]

164. L-valine diffusion extracellular to periplasm (VAL_Ltex)
   L-valine [extracellular space] <-> L-valine [periplasm]

165. L-valine transport via ABC system, periplasmatic (VALabcpp)
   ATP [cytosol] + Water [cytosol] + L-valine [periplasm] -> ADP [cytosol] + proton [cytosol] + hydrogenphosphate [cytosol] + L-valine [cytosol]

166. Zinc diffusion extracellular to periplasm (ZN2tex)
   Zinc [extracellular space] <-> Zinc [periplasm]

167. zinc transport via ABC system, periplasmatic (ZNabcpp), EC 3.6.3.5
   ATP [cytosol] + Water [cytosol] + Zinc [periplasm] -> ADP [cytosol] + proton [cytosol] + hydrogenphosphate [cytosol] + Zinc [cytosol]